One subsystem of 1218173.9 (emmamglass/ProbioticsAndWomensHealth), a genome-scale metabolic model of Alkalihalobacillus alcalophilus ATCC 27647 = CGMCC 1.3604: 9 reactions and 13 genes.
The model file names no subsystems; reactions are grouped by the subsystem or pathway that their identifiers have in BiGG, VMH, KEGG or MetaCyc, so a group may be only a fragment of its pathway.
Gene identifiers with a prefix, such as sub:SUB1206, appear to be sequence matches in KEGG and can belong to other species.

- SN-38G + H2O <-> SN-38 + beta-D-Glucuronic acid in the cytosol. SN38 glucuronide glucuronosohydrolase (EC 3.2.1.31), encoded by sub:SUB1206.
- 5'-Deoxy-5-fluorocytidine + H2O + H+ <-> Doxifluridine + NH3 in the cytosol. 5'-deoxy-5-fluorocytidine aminohydrolase (EC 3.5.4.5), encoded by dau:Daud_2046 or sagp:V193_04415 or bkw:BkAM31D_05390.
- 5-Fluorouridine + ATP <-> 5-Fluorouridine monophosphate + ADP + H+ in the cytosol. ATP:5-fluorouridine 5'-phosphotransferase (EC 2.7.1.48), encoded by bha:BH1275.
- Floxuridine + ATP <-> 5-Fluorodeoxyuridine monophosphate + ADP + H+ in the cytosol. ATP:5-fluorodeoxyuridine 5'-phosphotransferase (EC 2.7.1.21), encoded by bkw:BkAM31D_24585.
- 6-Methylmercaptopurine + PRPP <-> 6-Methylthioinosine-5'-monophosphate + PPi + H+ in the cytosol. 6-Methylthiopurine 5'-Monophosphate Ribonucleotide:Diphosphate Phospho-D-Ribosyltransferase (EC 2.4.2.8), encoded by bha:BH0084.
- Mercaptopurine + PRPP <-> 6-Thioinosine 5'-monophosphate + PPi + H+ in the cytosol. 6-Thioinosine 5'-Monophosphate:Diphosphate Phospho-D-Ribosyltransferase (EC 2.4.2.8), encoded by bha:BH0084.
- 6-Thioinosine 5'-monophosphate + H2O + NAD <-> 6-Thioxanthine 5'-monophosphate + NADH + H+ in the cytosol. 6-thioinosine 5'-monophosphate:NAD+ oxidoreductase (EC 1.1.1.205), encoded by sfu:Sfum_2122 or este:HNV03_08425 or metf:CFE53_00535 or srd:SD10_07330 or bpf:BpOF4_08000.
- H2O + ATP + L-Glutamine + 6-Thioxanthine 5'-monophosphate <-> 6-Thioguanosine monophosphate + PPi + AMP + L-Glutamate + 3 H+ in the cytosol. 6-Thioxanthine 5'-Monophosphate:L-Glutamine Amido-Ligase (Amp-Forming) (EC 6.3.5.2), encoded by bpf:BpOF4_09595.
- Thioguanine + PRPP <-> PPi + H+ + 6-Thioguanosine monophosphate in the cytosol. 6-Thioguanosine Monophosphate:Diphosphate Phospho-D-Ribosyltransferase (EC 2.4.2.8), encoded by bha:BH0084.

Subsystem: Drug metabolism - other enzymes